One subsystem of AGORA2 Prevotella denticola DSM20614, a genome-scale metabolic model of Prevotella denticola DSM20614, version 2.01: 23 reactions and 16 genes.
Reactions are grouped by the subsystem they have in other AGORA2 strains.

- chorismate + L-glutamine -> 4-amino-4-deoxychorismate + L-glutamate in the cytoplasm. 4-amino-4-deoxychorismate synthase (EC 2.6.1.85), encoded by g.207238.CDS.826 or g.207238.CDS.826 or g.207238.CDS.174.
- 4-amino-4-deoxychorismate -> 4-Aminobenzoate + H+ + Pyruvate in the cytoplasm. 4-aminobenzoate synthase (EC 4.1.3.38), encoded by g.207238.CDS.254.
- 2-Amino-4-hydroxy-6-hydroxymethyl-7,8-dihydropteridine + 4-Aminobenzoate -> Dihydropteroate + H2O in the cytoplasm. dihydropteroate synthase (EC 2.5.1.15), encoded by g.207238.CDS.1041.
- ATP + Dihydropteroate + L-glutamate -> ADP + 7,8-Dihydrofolate + H+ + phosphate in the cytoplasm. dihydrofolate synthase (EC 6.3.2.12), encoded by g.207238.CDS.506 and g.207238.CDS.506.
- 7,8-Dihydrofolate + NADP+ <-> Folate + NADPH in the cytoplasm. dihydrofolate reductase (EC 1.5.1.3), encoded by g.207238.CDS.87.
- 7,8-Dihydrofolate + H+ + NADPH <-> NADP+ + 5,6,7,8-Tetrahydrofolate in the cytoplasm. Dihydrofolate Reductase (EC 1.5.1.3), encoded by g.207238.CDS.87.
- ATP + L-glutamate + 5,6,7,8-Tetrahydrofolate -> ADP + H+ + phosphate + Tetrahydrofolyl-[Glu](2) in the cytoplasm. TetrahydrofolateL-glutamate gamma-ligase (ADP-forming) (EC 6.3.2.17), encoded by g.207238.CDS.506 and g.207238.CDS.506.
- ATP + Formate + 5,6,7,8-Tetrahydrofolate -> 10-Formyltetrahydrofolate + ADP + phosphate in the cytoplasm. Formate-Tetrahydrofolate Ligase (EC 6.3.2.17), encoded by g.207238.CDS.2713.
- 10-Formyltetrahydrofolate + ATP + 4 L-glutamate -> 10-formyltetrahydrofolate-[Glu](5) + ADP + 3 H2O + H+ + phosphate in the cytoplasm. Folylpolyglutamate Synthetase (10Fthf) (EC 6.3.2.17), encoded by g.207238.CDS.506 and g.207238.CDS.506.
- H2O + 5,10-Methenyltetrahydrofolate <-> 10-Formyltetrahydrofolate + H+ in the cytoplasm. Methenyltetrahydrofolate Cyclohydrolase (EC 3.5.4.9), encoded by g.207238.CDS.2713 or (g.207238.CDS.2501 and g.207238.CDS.2501).
- 5-Formiminotetrahydrofolate + L-glutamate <-> N-Formimidoyl-L-glutamate + H+ + 5,6,7,8-Tetrahydrofolate in the cytoplasm. Glutamate formiminotransferase (EC 2.1.2.5) @ Glutamate formyltransferase, encoded by g.207238.CDS.1520 or g.207238.CDS.1069.
- 2-Amino-4-hydroxy-6-hydroxymethyl-7,8-dihydropteridine diphosphate + 4-Aminobenzoate -> Dihydropteroate + Diphosphate in the cytoplasm. dihydropteroate synthase (EC 2.5.1.15), encoded by g.207238.CDS.1041.
- 7,8-dihydroneopterin 3-triphosphate(4-) + 3 H2O -> Dihydroneopterin + 2 H+ + 3 phosphate in the cytoplasm. alkaline phosphatase (Dihydroneopterin) (EC 3.1.3.1), encoded by g.207238.CDS.635.
- Dihydroneopterin -> 2-Amino-4-hydroxy-6-hydroxymethyl-7,8-dihydropteridine + glycolaldehyde in the cytoplasm. dihydroneopterin aldolase (EC 4.1.2.25), encoded by g.207238.CDS.751.
- 2-Amino-4-hydroxy-6-hydroxymethyl-7,8-dihydropteridine + ATP -> 2-Amino-4-hydroxy-6-hydroxymethyl-7,8-dihydropteridine diphosphate + AMP + H+ in the cytoplasm. 2-amino-4-hydroxy-6-hydroxymethyldihydropteridine diphosphokinase (EC 2.7.6.3), encoded by g.207238.CDS.678.
- meso-2,6-Diaminoheptanedioate + H2O + NADP+ <-> H+ + L-2-Amino-6-oxopimelate + NADPH + Ammonium in the cytoplasm. Meso-diaminopimelate D-dehydrogenase (EC 1.4.1.16), encoded by g.207238.CDS.1751.
- 5-formyltetrahydrofolate(2-) + ATP -> ADP + 5,10-Methenyltetrahydrofolate + phosphate in the cytoplasm. 5-Formethyltetrahydrofolate Cyclo-Ligase (EC 6.3.3.2), encoded by g.207238.CDS.2580.
- 5,10-Methylenetetrahydrofolate + NADP+ <-> 5,10-Methenyltetrahydrofolate + NADPH in the cytoplasm. Methylenetetrahydrofolate Dehydrogenase (NADP) (EC 1.5.1.5), encoded by g.207238.CDS.2501 and g.207238.CDS.2501.
- GTP + H2O -> Formamidopyrimidine nucleoside triphosphate in the cytoplasm. GTP 7, 8-8, 9-Dihydrolase (EC 3.5.4.16), encoded by g.207238.CDS.1735.
- Formamidopyrimidine nucleoside triphosphate + H2O -> 2,5-Diaminopyrimidine nucleoside triphosphate + Formate + H+ in the cytoplasm. Formamidopyrimidine Nucleoside Triphosphate 7, 8-8, 9-Dihydrolase (EC 3.5.4.16), encoded by g.207238.CDS.1735.
- 2,5-Diaminopyrimidine nucleoside triphosphate -> 2,5-Diamino-6-(5-triphosphoryl-3,4-trihydroxy-2-oxopentyl)- amino-4-oxopyrimidine in the cytoplasm. GTP 7, 8-8, 9-Dihydrolase (EC 3.5.4.16), encoded by g.207238.CDS.1735.
- 7,8-dihydroneopterin 3-triphosphate(4-) + H2O -> 2,5-Diamino-6-(5-triphosphoryl-3,4-trihydroxy-2-oxopentyl)- amino-4-oxopyrimidine in the cytoplasm. 2-Amino-4-Hydroxy-6- (Erythro-1, 2, 3-Trihydroxypropyl) Dihydropteridine Triphosphate 7, 8-8, 9-Dihydrolase (EC 3.5.4.16), encoded by g.207238.CDS.1735.
- 5-Methyltetrahydrofolate + NAD+ <-> 2 H+ + 5,10-Methylenetetrahydrofolate + NADH in the cytoplasm. 5-Methyltetrahydrofolate:NAD+ Oxidoreductase / Ec:1.5.1.20, no gene assigned.

Genes: g.207238.CDS.254, g.207238.CDS.826, g.207238.CDS.174, g.207238.CDS.635, g.207238.CDS.1751, g.207238.CDS.87, g.207238.CDS.506, g.207238.CDS.751, g.207238.CDS.1041, g.207238.CDS.2580, g.207238.CDS.2713, g.207238.CDS.1520, g.207238.CDS.1069, g.207238.CDS.678, g.207238.CDS.2501, g.207238.CDS.1735

Subsystem: Folate metabolism